Microbial metabolism in diverse environments - Sphingomonas sp. M1-B02
KEGG pathway spmb01120
Organism: Sphingomonas sp. M1-B02 (Prokaryotes > Bacteria > Alphaproteobacteria > Sphingomonas)
Derived from the reference map by orthology, which does not show that the pathway is active here.
Only part of this genome's gene assignments is listed here.
Class: Pathway map

## Pentose phosphate pathway, non-oxidative phase, fructose-6P => ribose-5P (module M00007, complete in this genome)
(1) D-Fructose 6-phosphate + D-Glyceraldehyde 3-phosphate <=> D-Erythrose 4-phosphate + D-Xylulose 5-phosphate (R01067, EC 2.2.1.1). Catalysed by transketolase: tkt (OKW87_02760).
(2) D-Erythrose 4-phosphate + D-Fructose 6-phosphate <=> Sedoheptulose 7-phosphate + D-Glyceraldehyde 3-phosphate. Sedoheptulose 7-phosphate + D-Glyceraldehyde 3-phosphate <=> D-Erythrose 4-phosphate + D-Fructose 6-phosphate (R08575, EC 2.2.1.2). Catalysed by transaldolase: fsa (OKW87_09140).
(3) Sedoheptulose 7-phosphate + D-Glyceraldehyde 3-phosphate <=> D-Ribose 5-phosphate + D-Xylulose 5-phosphate (R01641, EC 2.2.1.1). Catalysed by transketolase: tkt.
(4) D-Xylulose 5-phosphate <=> D-Ribulose 5-phosphate. D-Ribulose 5-phosphate <=> D-Xylulose 5-phosphate (R01529, EC 5.1.3.1). Catalysed by ribulose-phosphate 3-epimerase: rpe (OKW87_13670).
(5) D-Ribulose 5-phosphate <=> D-Ribose 5-phosphate. D-Ribose 5-phosphate <=> D-Ribulose 5-phosphate (R01056, EC 5.3.1.6). Catalysed by ribose 5-phosphate isomerase B: rpiB (OKW87_09880).

## Entner-Doudoroff pathway, glucose-6P => glyceraldehyde-3P + pyruvate (module M00008, complete in this genome)
(1) beta-D-Glucose 6-phosphate <=> D-Glucono-1,5-lactone 6-phosphate. beta-D-Glucose 6-phosphate + NADP+ <=> D-Glucono-1,5-lactone 6-phosphate + NADPH + H+ (R02736, EC 1.1.1.363, 1.1.1.49). Catalysed by glucose-6-phosphate 1-dehydrogenase: zwf (OKW87_05250).
(2) D-Glucono-1,5-lactone 6-phosphate <=> 6-Phospho-D-gluconate. D-Glucono-1,5-lactone 6-phosphate + H2O <=> 6-Phospho-D-gluconate (R02035, EC 3.1.1.31). Catalysed by 6-phosphogluconolactonase: pgl (OKW87_05255).
(3) 6-Phospho-D-gluconate <=> 2-Dehydro-3-deoxy-6-phospho-D-gluconate. 6-Phospho-D-gluconate <=> 2-Dehydro-3-deoxy-6-phospho-D-gluconate + H2O (R02036, EC 4.2.1.12). Catalysed by phosphogluconate dehydratase: edd (OKW87_05260).
(4) 2-Dehydro-3-deoxy-6-phospho-D-gluconate <=> D-Glyceraldehyde 3-phosphate + Pyruvate (R05605, EC 4.1.2.14). Catalysed by 2-dehydro-3-deoxyphosphogluconate aldolase / (4S)-4-hydroxy-2-oxoglutarate aldolase: eda (OKW87_05270).

## Assimilatory nitrate reduction, nitrate => ammonia (module M00531, complete in this genome)
(1) Nitrate <=> Nitrite. Nitrite + Acceptor + H2O <=> Nitrate + Reduced acceptor (R00798, EC 1.7.99.-). Catalysed by assimilatory nitrate reductase catalytic subunit: OKW87_02285.
(2) Nitrite <=> Ammonia. Ammonia + 3 NAD+ + 2 H2O <=> Nitrite + 3 NADH + 3 H+ (R00787, EC 1.7.1.4). Catalysed by nitrite reductase [NAD(P)H] small subunit: nirD (OKW87_02280); nitrite reductase [NAD(P)H] large subunit: nirB (OKW87_02275). Alternatively: Ammonia + 3 NADP+ + 2 H2O <=> Nitrite + 3 NADPH + 3 H+ (R00789, EC 1.7.1.4). Catalysed by nitrite reductase [NAD(P)H] small subunit: nirD; nitrite reductase [NAD(P)H] large subunit: nirB.

## CAM (Crassulacean acid metabolism), dark (module M00168, complete in this genome)
(1) Phosphoenolpyruvate + CO2 <=> Oxaloacetate. Orthophosphate + Oxaloacetate <=> H2O + Phosphoenolpyruvate + CO2 (R00345, EC 4.1.1.31). Catalysed by phosphoenolpyruvate carboxylase: ppc (OKW87_13985).
(2) Oxaloacetate <=> (S)-Malate. (S)-Malate + NAD+ <=> Oxaloacetate + NADH + H+ (R00342, EC 1.1.1.37). Catalysed by malate dehydrogenase: mdh (OKW87_14385).

## Pentose phosphate pathway (Pentose phosphate cycle) (module M00004, partly present)
(1) beta-D-Glucose 6-phosphate <=> D-Glucono-1,5-lactone 6-phosphate. Reaction R02736 (zwf), as in step 1 of module M00008. Alternatively: beta-D-Glucose 6-phosphate + NAD+ <=> D-Glucono-1,5-lactone 6-phosphate + NADH + H+ (R10907, EC 1.1.1.363). Catalysed by glucose-6-phosphate 1-dehydrogenase: zwf.
(2) D-Glucono-1,5-lactone 6-phosphate <=> 6-Phospho-D-gluconate. Reaction R02035 (pgl), as in step 2 of module M00008.
(3) 6-Phospho-D-gluconate <=> D-Ribulose 5-phosphate. Reaction R01528 or R10221.
(4) D-Ribulose 5-phosphate <=> D-Xylulose 5-phosphate. Reaction R01529 (rpe), as in step 4 of module M00007.
(5) From the product of step 3: D-Ribulose 5-phosphate <=> D-Ribose 5-phosphate. Reaction R01056 (rpiB), as in step 5 of module M00007.
(6) D-Ribose 5-phosphate + D-Xylulose 5-phosphate <=> Sedoheptulose 7-phosphate + D-Glyceraldehyde 3-phosphate. Reaction R01641 (tkt), as in step 3 of module M00007.
(7) Sedoheptulose 7-phosphate + D-Glyceraldehyde 3-phosphate <=> D-Erythrose 4-phosphate + D-Fructose 6-phosphate. Reaction R08575 (fsa), as in step 2 of module M00007.
(8) D-Erythrose 4-phosphate + D-Xylulose 5-phosphate <=> D-Fructose 6-phosphate + D-Glyceraldehyde 3-phosphate. Reaction R01067 (tkt), as in step 1 of module M00007.
(9) D-Fructose 6-phosphate <=> alpha-D-Glucose 6-phosphate. alpha-D-Glucose 6-phosphate <=> D-Fructose 6-phosphate (R13199, EC 5.3.1.9). Catalysed by glucose-6-phosphate isomerase: pgi (OKW87_10670).
(10) alpha-D-Glucose 6-phosphate <=> beta-D-Glucose 6-phosphate (R02739, EC 5.3.1.9). Catalysed by glucose-6-phosphate isomerase: pgi.

## Reductive pentose phosphate cycle (Calvin cycle) (module M00165, partly present)
(1) CO2 + D-Ribulose 1,5-bisphosphate <=> 3-Phospho-D-glycerate. Reaction R00024.
(2) 3-Phospho-D-glycerate <=> 3-Phospho-D-glyceroyl phosphate. ATP + 3-Phospho-D-glycerate <=> ADP + 3-Phospho-D-glyceroyl phosphate (R01512, EC 2.7.2.3). Catalysed by phosphoglycerate kinase: OKW87_02770.
(3) 3-Phospho-D-glyceroyl phosphate <=> D-Glyceraldehyde 3-phosphate. D-Glyceraldehyde 3-phosphate + Orthophosphate + NAD+ <=> 3-Phospho-D-glyceroyl phosphate + NADH + H+ (R01061, EC 1.2.1.12). Catalysed by glyceraldehyde 3-phosphate dehydrogenase (phosphorylating): gap (OKW87_02765).
(4) D-Glyceraldehyde 3-phosphate <=> Glycerone phosphate (R01015, EC 5.3.1.1). Catalysed by triosephosphate isomerase (TIM): tpiA (OKW87_04520).
(5) D-Glyceraldehyde 3-phosphate + Glycerone phosphate <=> D-Fructose 1,6-bisphosphate. Reaction R01068.
(6) D-Fructose 1,6-bisphosphate <=> D-Fructose 6-phosphate. D-Fructose 1,6-bisphosphate + H2O <=> D-Fructose 6-phosphate + Orthophosphate (R00762, EC 3.1.3.11). Catalysed by fructose-1,6-bisphosphatase II / sedoheptulose-1,7-bisphosphatase: glpX (OKW87_13930).
(7) D-Fructose 6-phosphate + D-Glyceraldehyde 3-phosphate <=> D-Erythrose 4-phosphate + D-Xylulose 5-phosphate. Reaction R01067 (tkt), as in step 1 of module M00007.
(8) D-Erythrose 4-phosphate + Glycerone phosphate <=> Sedoheptulose 1,7-bisphosphate. Reaction R01829.
(9) From the product of step 7: D-Erythrose 4-phosphate + D-Fructose 6-phosphate <=> Sedoheptulose 7-phosphate + D-Glyceraldehyde 3-phosphate. Reaction R08575 (fsa), as in step 2 of module M00007.
(10) From the product of step 8: Sedoheptulose 1,7-bisphosphate <=> Sedoheptulose 7-phosphate. Sedoheptulose 1,7-bisphosphate + H2O <=> Sedoheptulose 7-phosphate + Orthophosphate (R01845, EC 3.1.3.11, 3.1.3.37). Catalysed by fructose-1,6-bisphosphatase II / sedoheptulose-1,7-bisphosphatase: glpX.
(11) Sedoheptulose 7-phosphate + D-Glyceraldehyde 3-phosphate <=> D-Ribose 5-phosphate + D-Xylulose 5-phosphate. Reaction R01641 (tkt), as in step 3 of module M00007.
(12) D-Ribose 5-phosphate <=> D-Ribulose 5-phosphate. Reaction R01056 (rpiB), as in step 5 of module M00007.
(13) From the product of step 11: D-Xylulose 5-phosphate <=> D-Ribulose 5-phosphate. Reaction R01529 (rpe), as in step 4 of module M00007.
(14) D-Ribulose 5-phosphate <=> D-Ribulose 1,5-bisphosphate. Reaction R01523.

## Reductive citrate cycle (Arnon-Buchanan cycle) (module M00173, partly present)
(1) Acetyl-CoA <=> Pyruvate. Reaction R01196 or R10866.
(2) Pyruvate <=> Phosphoenolpyruvate. ATP + Pyruvate + Orthophosphate <=> AMP + Phosphoenolpyruvate + Diphosphate (R00206, EC 2.7.9.1). Catalysed by pyruvate, orthophosphate dikinase: ppdK (OKW87_16340).
(3) Phosphoenolpyruvate <=> Oxaloacetate. Reaction R00345 (ppc), as in step 1 of module M00168.
(4) Oxaloacetate <=> (S)-Malate. Reaction R00342 (mdh), as in step 2 of module M00168.
(5) (S)-Malate <=> Fumarate. (S)-Malate <=> Fumarate + H2O (R01082, EC 4.2.1.2). Catalysed by fumarate hydratase, class II: fumC (OKW87_07335).
(6) Fumarate <=> Succinate. Quinone + Succinate <=> Hydroquinone + Fumarate (R02164, EC 1.3.5.1). Catalysed by succinate dehydrogenase flavoprotein subunit: sdhA (OKW87_14425); succinate dehydrogenase cytochrome b subunit: sdhC (OKW87_14435); succinate dehydrogenase membrane anchor subunit: sdhD (OKW87_14430).
(7) Succinate <=> Succinyl-CoA. ATP + Succinate + CoA <=> ADP + Orthophosphate + Succinyl-CoA (R00405, EC 6.2.1.5). Catalysed by succinyl-CoA synthetase alpha subunit: sucD (OKW87_14375); succinyl-CoA synthetase beta subunit: sucC (OKW87_12085).
(8) Succinyl-CoA <=> 2-Oxoglutarate. Reaction R01197.
(9) 2-Oxoglutarate <=> Isocitrate. Reaction R00267.
(10) Isocitrate <=> cis-Aconitate. Isocitrate <=> cis-Aconitate + H2O (R01900, EC 4.2.1.3). Catalysed by aconitate hydratase A / 2-methylisocitrate dehydratase: acnA (OKW87_15180).
(11) cis-Aconitate <=> Citrate. Citrate <=> cis-Aconitate + H2O (R01325, EC 4.2.1.3). Catalysed by aconitate hydratase A / 2-methylisocitrate dehydratase: acnA.
(12) Citrate <=> (3S)-Citryl-CoA. Reaction R01322.
(13) (3S)-Citryl-CoA <=> Oxaloacetate + Acetyl-CoA. Reaction R00354.

## Assimilatory sulfate reduction, sulfate => H2S (module M00176, partly present)
(1) Sulfate <=> Adenylyl sulfate. ATP + Sulfate <=> Diphosphate + Adenylyl sulfate (R00529, EC 2.7.7.4). Catalysed by bifunctional enzyme CysN/CysC: cysN (OKW87_17270); sulfate adenylyltransferase subunit 2: cysD (OKW87_17275).
(2) Adenylyl sulfate <=> 3'-Phosphoadenylyl sulfate. ATP + Adenylyl sulfate <=> ADP + 3'-Phosphoadenylyl sulfate (R00509, EC 2.7.1.25). Catalysed by bifunctional enzyme CysN/CysC: cysN.
(3) 3'-Phosphoadenylyl sulfate <=> Sulfite. Thioredoxin + 3'-Phosphoadenylyl sulfate <=> Thioredoxin disulfide + Sulfite + Adenosine 3',5'-bisphosphate (R02021, EC 1.8.4.8). Catalysed by phosphoadenosine phosphosulfate reductase: OKW87_02540.
(4) Sulfite <=> Hydrogen sulfide. Reaction R00858 or R00859.

## Further reactions
Acetyl-CoA <=> Malonyl-CoA. ATP + Acetyl-CoA + HCO3- <=> ADP + Orthophosphate + Malonyl-CoA (R00742, EC 6.4.1.2). Catalysed by acetyl-CoA carboxylase, biotin carboxylase subunit: accC (OKW87_16825); acetyl-CoA carboxylase carboxyl transferase subunit beta: accD (OKW87_03440); acetyl-CoA carboxylase biotin carboxyl carrier protein: accB (OKW87_16830).
Propanoyl-CoA <=> (S)-Methylmalonyl-CoA. ATP + Propanoyl-CoA + HCO3- <=> ADP + Orthophosphate + (S)-Methylmalonyl-CoA (R01859, EC 6.4.1.3). Catalysed by propionyl-CoA carboxylase beta subunit: OKW87_04175.
(S)-Methylmalonyl-CoA <=> (R)-Methylmalonyl-CoA. (R)-Methylmalonyl-CoA <=> (S)-Methylmalonyl-CoA (R02765, EC 5.1.99.1). Catalysed by methylmalonyl-CoA/ethylmalonyl-CoA epimerase: mce (OKW87_04165).
(R)-Methylmalonyl-CoA <=> Succinyl-CoA (R00833, EC 5.4.99.2). Catalysed by methylmalonyl-CoA mutase: scpA (OKW87_04155).
Acetoacetyl-CoA <=> Acetyl-CoA. 2 Acetyl-CoA <=> CoA + Acetoacetyl-CoA (R00238, EC 2.3.1.9). Catalysed by acetyl-CoA C-acetyltransferase: OKW87_04445, OKW87_05560.
Acetoacetyl-CoA <=> (R)-3-Hydroxybutanoyl-CoA. (R)-3-Hydroxybutanoyl-CoA + NADP+ <=> Acetoacetyl-CoA + NADPH + H+ (R01977, EC 1.1.1.36). Catalysed by acetoacetyl-CoA reductase: phbB (OKW87_14615).
(2S)-Ethylmalonyl-CoA <=> (2R)-Ethylmalonyl-CoA (R09979, EC 5.1.99.1). Catalysed by methylmalonyl-CoA/ethylmalonyl-CoA epimerase: mce.
Oxaloacetate + Acetyl-CoA <=> Citrate. Citrate + CoA <=> Acetyl-CoA + H2O + Oxaloacetate (R00351, EC 2.3.3.1). Catalysed by citrate synthase: OKW87_04620.
2-Oxoglutarate <=> L-Glutamate. L-Glutamate + NADP+ + H2O <=> 2-Oxoglutarate + Ammonia + NADPH + H+ (R00248, EC 1.4.1.13). Catalysed by glutamate synthase (NADPH) large chain: gltB (OKW87_12595).
Glutarate <=> Glutaryl-CoA. Glutarate + Succinyl-CoA <=> Glutaryl-CoA + Succinate (R13035, EC 2.8.3.-). Catalysed by glutaryl-CoA transferase: OKW87_11700.
Glutaryl-CoA <=> Crotonoyl-CoA. Glutaryl-CoA + Electron-transferring flavoprotein <=> Crotonoyl-CoA + Reduced electron-transferring flavoprotein + CO2 (R02488, EC 1.3.8.6). Catalysed by glutaryl-CoA dehydrogenase: OKW87_11690.
2-Phospho-D-glycerate <=> Phosphoenolpyruvate. 2-Phospho-D-glycerate <=> Phosphoenolpyruvate + H2O (R00658, EC 4.2.1.11). Catalysed by enolase 1/2/3: eno (OKW87_03025).
trans-Cinnamate <=> cis-3-(3-Carboxyethenyl)-3,5-cyclohexadiene-1,2-diol. trans-Cinnamate + Oxygen + NADH + H+ <=> cis-3-(3-Carboxyethenyl)-3,5-cyclohexadiene-1,2-diol + NAD+ (R06783, EC 1.14.12.19). Catalysed by 3-phenylpropionate/trans-cinnamate dioxygenase ferredoxin reductase component: OKW87_06595.
Acetate <=> Acetyl-CoA. ATP + Acetate + CoA <=> AMP + Diphosphate + Acetyl-CoA (R00235, EC 6.2.1.1). Catalysed by acetyl-CoA synthetase: acs (OKW87_14510).
10-Formyltetrahydrofolate <=> 5,10-Methenyltetrahydrofolate. 5,10-Methenyltetrahydrofolate + H2O <=> 10-Formyltetrahydrofolate + H+ (R01655, EC 3.5.4.9). Catalysed by methylenetetrahydrofolate dehydrogenase (NADP+) / methenyltetrahydrofolate cyclohydrolase: folD (OKW87_10090), folD (OKW87_11180).
5,10-Methenyltetrahydrofolate <=> 5,10-Methylenetetrahydrofolate. 5,10-Methylenetetrahydrofolate + NADP+ <=> 5,10-Methenyltetrahydrofolate + NADPH (R01220, EC 1.5.1.5). Catalysed by methylenetetrahydrofolate dehydrogenase (NADP+) / methenyltetrahydrofolate cyclohydrolase: folD.
(2R)-3-Sulfolactate <=> 3-Sulfopyruvate. (2R)-3-Sulfolactate + NAD+ <=> 3-Sulfopyruvate + NADH + H+ (R07136, EC 1.1.1.37). Catalysed by malate dehydrogenase: mdh.
D-Galacturonate <=> D-Tagaturonate (R01983, EC 5.3.1.12). Catalysed by glucuronate isomerase: uxaC (OKW87_00435).
(Z)-But-2-ene-1,2,3-tricarboxylate <=> (2S,3R)-3-Hydroxybutane-1,2,3-tricarboxylate. (2S,3R)-3-Hydroxybutane-1,2,3-tricarboxylate <=> (Z)-But-2-ene-1,2,3-tricarboxylate + H2O (R04425, EC 4.2.1.99). Catalysed by aconitate hydratase A / 2-methylisocitrate dehydratase: acnA.
Acetaldehyde <=> Acetate. Acetaldehyde + NAD+ + H2O <=> Acetate + NADH + H+ (R00710, EC 1.2.1.3). Catalysed by aldehyde dehydrogenase (NAD+): OKW87_16620.
Pyruvate <=> Phosphoenolpyruvate. ATP + Pyruvate <=> ADP + Phosphoenolpyruvate (R00200, EC 2.7.1.40). Catalysed by pyruvate kinase: pyk (OKW87_14785).
Pyruvate <=> Acetyl-CoA. Pyruvate + CoA + NAD+ <=> Acetyl-CoA + CO2 + NADH + H+ (R00209, EC 1.2.1.104). Catalysed by pyruvate dehydrogenase E1 component subunit alpha: pdhA (OKW87_03035); dihydrolipoyl dehydrogenase: lpdA (OKW87_07040), lpdA (OKW87_14350); pyruvate dehydrogenase E2 component (dihydrolipoyllysine-residue acetyltransferase): OKW87_07025.
L-Glutamate <=> L-Glutamine. 2 L-Glutamate + NADP+ <=> L-Glutamine + 2-Oxoglutarate + NADPH + H+ (R00114, EC 1.4.1.13). Catalysed by glutamate synthase (NADPH) large chain: gltB.
2-Oxoglutarate <=> Succinyl-CoA. 2-Oxoglutarate + CoA + NAD+ <=> Succinyl-CoA + CO2 + NADH + H+ (R08549, EC 1.2.1.105). Catalysed by dihydrolipoyl dehydrogenase: lpdA; 2-oxoglutarate dehydrogenase E2 component (dihydrolipoamide succinyltransferase): odhB (OKW87_14365).
L-Glutamate <=> L-Glutamyl-tRNA(Glu). tRNA(Glu) + L-Glutamate + ATP <=> L-Glutamyl-tRNA(Glu) + Diphosphate + AMP (R05578, EC 6.1.1.17). Catalysed by glutamyl-tRNA synthetase: gltX (OKW87_04615), gltX (OKW87_12225).
5-Aminolevulinate <=> Porphobilinogen. 2 5-Aminolevulinate <=> Porphobilinogen + 2 H2O (R00036, EC 4.2.1.24). Catalysed by porphobilinogen synthase: hemB (OKW87_03205).
Porphobilinogen <=> Hydroxymethylbilane. 4 Porphobilinogen + H2O <=> Hydroxymethylbilane + 4 Ammonia (R00084, EC 2.5.1.61). Catalysed by hydroxymethylbilane synthase: hemC (OKW87_11675).
Uroporphyrinogen III <=> Precorrin 2. 2 S-Adenosyl-L-methionine + Uroporphyrinogen III <=> 2 S-Adenosyl-L-homocysteine + Precorrin 2 (R03194, EC 2.1.1.107). Catalysed by uroporphyrin-III C-methyltransferase: cobA (OKW87_02290), cobA (OKW87_02560).
Isocitrate <=> Glyoxylate. Isocitrate <=> Succinate + Glyoxylate (R00479, EC 4.1.3.1). Catalysed by isocitrate/methylisocitrate lyase: aceA (OKW87_15130).
3-Phospho-D-glycerate <=> 3-Phosphonooxypyruvate. 3-Phospho-D-glycerate + NAD+ <=> 3-Phosphonooxypyruvate + NADH + H+ (R01513, EC 1.1.1.95). Catalysed by D-3-phosphoglycerate dehydrogenase / 2-oxoglutarate reductase: serA (OKW87_13750).
Hydrogen sulfide + O-Acetyl-L-serine <=> Acetate + L-Cysteine. O-Acetyl-L-serine + Hydrogen sulfide <=> L-Cysteine + Acetate (R00897, EC 2.5.1.47). Catalysed by cysteine synthase: cysK (OKW87_03350).
2-Phospho-D-glycerate <=> 3-Phospho-D-glycerate (R01518, EC 5.4.2.11). Catalysed by 2,3-bisphosphoglycerate-dependent phosphoglycerate mutase: gpmA (OKW87_14745).
alpha-D-Glucose 6-phosphate <=> beta-D-Fructose 6-phosphate (R02740, EC 5.3.1.9). Catalysed by glucose-6-phosphate isomerase: pgi.
Homogentisate <=> 4-Maleylacetoacetate. Homogentisate + Oxygen <=> 4-Maleylacetoacetate (R02519, EC 1.13.11.5). Catalysed by homogentisate 1,2-dioxygenase: hmgA (OKW87_04360).
4-Maleylacetoacetate <=> 4-Fumarylacetoacetate (R03181, EC 5.2.1.2). Catalysed by maleylacetoacetate isomerase: maiA (OKW87_10250).
3,4-Dihydroxybenzoate <=> 4-Carboxy-2-hydroxymuconate semialdehyde. 3,4-Dihydroxybenzoate + Oxygen <=> 4-Carboxy-2-hydroxymuconate semialdehyde (R01632, EC 1.13.11.8). Catalysed by protocatechuate 4,5-dioxygenase, alpha chain: ligA (OKW87_11160), ligA (OKW87_11765).
4-Hydroxybenzoate <=> 3,4-Dihydroxybenzoate. 4-Hydroxybenzoate + Oxygen + NADPH + H+ <=> 3,4-Dihydroxybenzoate + NADP+ + H2O (R01298, EC 1.14.13.2). Catalysed by p-hydroxybenzoate 3-monooxygenase: pobA (OKW87_11780).
S-Formylglutathione <=> Formate. S-Formylglutathione + H2O <=> Formate + Glutathione (R00527, EC 3.1.2.12). Catalysed by S-formylglutathione hydrolase: fghA (OKW87_10000).
2-Dehydro-3-deoxy-D-gluconate <=> (4S)-4,6-Dihydroxy-2,5-dioxohexanoate. 2-Dehydro-3-deoxy-D-gluconate + NAD+ <=> (4S)-4,6-Dihydroxy-2,5-dioxohexanoate + NADH + H+ (R01542, EC 1.1.1.127). Catalysed by 2-dehydro-3-deoxy-D-gluconate 5-dehydrogenase: kduD (OKW87_00405), kduD (OKW87_00445).
Xanthine <=> Urate. Xanthine + NAD+ + H2O <=> Urate + NADH + H+ (R02103, EC 1.17.1.4). Catalysed by xanthine dehydrogenase large subunit: xdhB (OKW87_00990); xanthine dehydrogenase YagT iron-sulfur-binding subunit: paoA (OKW87_08730).
5-Hydroxyisourate <=> 5-Hydroxy-2-oxo-4-ureido-2,5-dihydro-1H-imidazole-5-carboxylate. 5-Hydroxyisourate + H2O <=> 5-Hydroxy-2-oxo-4-ureido-2,5-dihydro-1H-imidazole-5-carboxylate (R06601, EC 3.5.2.17). Catalysed by 5-hydroxyisourate hydrolase: uraH (OKW87_01005).
(S)-Allantoin <=> Allantoate. (S)-Allantoin + H2O <=> Allantoate (R02425, EC 3.5.2.5). Catalysed by allantoinase: puuE (OKW87_01020).
Ammonia <=> L-Glutamine. ATP + L-Glutamate + Ammonia <=> ADP + Orthophosphate + L-Glutamine (R00253, EC 6.3.1.2). Catalysed by glutamine synthetase: glnA (OKW87_16635).
Thiosulfate <=> Sulfite. Thiosulfate + Cyanide ion <=> Sulfite + Thiocyanate (R01931, EC 2.8.1.1). Catalysed by thiosulfate/3-mercaptopyruvate sulfurtransferase: sseA (OKW87_14135).
D-Glucose 1-phosphate <=> UDP-glucose. UTP + D-Glucose 1-phosphate <=> Diphosphate + UDP-glucose (R00289, EC 2.7.7.9). Catalysed by UTP--glucose-1-phosphate uridylyltransferase: galU (OKW87_17350).
O-Phospho-L-serine <=> L-Serine. O-Phospho-L-serine + H2O <=> L-Serine + Orthophosphate (R00582, EC 3.1.3.3). Catalysed by phosphoserine phosphatase: serB (OKW87_00790).
alpha-D-Glucose <=> beta-D-Glucose (R01602, EC 5.1.3.3). Catalysed by aldose 1-epimerase: OKW87_10370.
D-Glucuronate <=> D-Fructuronate (R01482, EC 5.3.1.12). Catalysed by glucuronate isomerase: uxaC.
Pyridoxamine <=> Pyridoxal. Pyridoxamine + H2O + Oxygen <=> Pyridoxal + Ammonia + Hydrogen peroxide (R01710, EC 1.4.3.5). Catalysed by pyridoxamine 5'-phosphate oxidase: pdxH (OKW87_12845).
Pyridoxine <=> Pyridoxal. Pyridoxine + Oxygen <=> Pyridoxal + Hydrogen peroxide (R01711, EC 1.4.3.5). Catalysed by pyridoxamine 5'-phosphate oxidase: pdxH.
L-Homoserine <=> O-Phospho-L-homoserine. ATP + L-Homoserine <=> ADP + O-Phospho-L-homoserine (R01771, EC 2.7.1.39). Catalysed by homoserine kinase type II: thrB (OKW87_16405).
4-(4-Deoxy-alpha-D-gluc-4-enuronosyl)-D-galacturonate <=> 5-Dehydro-4-deoxy-D-glucuronate. 4-(4-Deoxy-alpha-D-gluc-4-enuronosyl)-D-galacturonate <=> 2 5-Dehydro-4-deoxy-D-glucuronate (R04382, EC 4.2.2.6). Catalysed by oligogalacturonide lyase: OKW87_09045.
L-Rhamnonate <=> 2-Dehydro-3-deoxy-L-rhamnonate. L-Rhamnonate <=> 2-Dehydro-3-deoxy-L-rhamnonate + H2O (R03774, EC 4.2.1.90). Catalysed by L-rhamnonate dehydratase: rhmD (OKW87_08980).
N-Succinyl-LL-2,6-diaminoheptanedioate <=> LL-2,6-Diaminoheptanedioate. N-Succinyl-LL-2,6-diaminoheptanedioate + H2O <=> Succinate + LL-2,6-Diaminoheptanedioate (R02734, EC 3.5.1.18). Catalysed by succinyl-diaminopimelate desuccinylase: dapE (OKW87_00055).
LL-2,6-Diaminoheptanedioate <=> meso-2,6-Diaminoheptanedioate (R02735, EC 5.1.1.7). Catalysed by diaminopimelate epimerase: dapF (OKW87_10535).
D-Allose 6-phosphate <=> D-Allulose 6-phosphate (R09030, EC 5.3.1.6). Catalysed by ribose 5-phosphate isomerase B: rpiB.
3-Hydroxy-3-(4-methylpent-3-en-1-yl)glutaryl-CoA <=> 7-Methyl-3-oxo-6-octenoyl-CoA. 3-Hydroxy-3-(4-methylpent-3-en-1-yl)glutaryl-CoA <=> 7-Methyl-3-oxo-6-octenoyl-CoA + Acetate (R08090, EC 4.1.3.4). Catalysed by hydroxymethylglutaryl-CoA lyase: OKW87_05445.
2,3,4,5-Tetrahydrodipicolinate <=> (2S,4S)-4-Hydroxy-2,3,4,5-tetrahydrodipicolinate. 2,3,4,5-Tetrahydrodipicolinate + NAD+ + H2O <=> (2S,4S)-4-Hydroxy-2,3,4,5-tetrahydrodipicolinate + NADH + H+ (R04198, EC 1.17.1.8). Catalysed by 4-hydroxy-tetrahydrodipicolinate reductase: dapB (OKW87_10695).
2,3,4,5-Tetrahydrodipicolinate <=> (2S,4S)-4-Hydroxy-2,3,4,5-tetrahydrodipicolinate. 2,3,4,5-Tetrahydrodipicolinate + NADP+ + H2O <=> (2S,4S)-4-Hydroxy-2,3,4,5-tetrahydrodipicolinate + NADPH + H+ (R04199, EC 1.17.1.8). Catalysed by 4-hydroxy-tetrahydrodipicolinate reductase: dapB.
Protoanemonin <=> cis-Acetylacrylate. Protoanemonin + H2O <=> cis-Acetylacrylate (R05510, EC 3.1.1.45). Catalysed by carboxymethylenebutenolidase: OKW87_07110.
2-Pyrone-4,6-dicarboxylate <=> (1E)-4-Oxobut-1-ene-1,2,4-tricarboxylate. 2-Pyrone-4,6-dicarboxylate + H2O <=> (1E)-4-Oxobut-1-ene-1,2,4-tricarboxylate (R04277, EC 3.1.1.57). Catalysed by 2-pyrone-4,6-dicarboxylate lactonase: OKW87_11735.
2,3,4,5-Tetrahydrodipicolinate <=> N-Succinyl-2-L-amino-6-oxoheptanedioate. Succinyl-CoA + 2,3,4,5-Tetrahydrodipicolinate + H2O <=> CoA + N-Succinyl-2-L-amino-6-oxoheptanedioate (R04365, EC 2.3.1.117). Catalysed by 2,3,4,5-tetrahydropyridine-2,6-dicarboxylate N-succinyltransferase: dapD (OKW87_14210).
cis-4-Carboxymethylenebut-2-en-4-olide <=> 2-Maleylacetate. cis-4-Carboxymethylenebut-2-en-4-olide + H2O <=> 2-Maleylacetate (R03893, EC 3.1.1.45). Catalysed by carboxymethylenebutenolidase: OKW87_07110.
Chloroacetaldehyde <=> Chloroacetic acid. Chloroacetaldehyde + NAD+ + H2O <=> Chloroacetic acid + NADH + H+ (R05286, EC 1.2.1.3). Catalysed by aldehyde dehydrogenase (NAD+): OKW87_16620.
trans-3-Chloroallyl aldehyde <=> trans-3-Chloroacrylic acid. trans-3-Chloroallyl aldehyde + H2O <=> trans-3-Chloroacrylic acid + 2 H+ (R05237, EC 1.2.1.3). Catalysed by aldehyde dehydrogenase (NAD+): OKW87_16620.
cis-3-Chloroallyl aldehyde <=> cis-3-Chloroacrylic acid. cis-3-Chloroallyl aldehyde + H2O <=> cis-3-Chloroacrylic acid + 2 H+ (R05238, EC 1.2.1.3). Catalysed by aldehyde dehydrogenase (NAD+): OKW87_16620.
Phenylpropanoate <=> cis-3-(Carboxy-ethyl)-3,5-cyclo-hexadiene-1,2-diol. Phenylpropanoate + Oxygen + NADH + H+ <=> cis-3-(Carboxy-ethyl)-3,5-cyclo-hexadiene-1,2-diol + NAD+ (R06782, EC 1.14.12.19). Catalysed by 3-phenylpropionate/trans-cinnamate dioxygenase ferredoxin reductase component: OKW87_06595.
cis-2-Chloro-4-carboxymethylenebut-2-en-1,4-olide <=> 2-Chloromaleylacetate. cis-2-Chloro-4-carboxymethylenebut-2-en-1,4-olide + H2O <=> 2-Chloromaleylacetate (R05511, EC 3.1.1.45). Catalysed by carboxymethylenebutenolidase: OKW87_07110.
trans-4-Carboxymethylenebut-2-en-4-olide <=> 2-Maleylacetate. trans-4-Carboxymethylenebut-2-en-4-olide + H2O <=> 2-Maleylacetate (R06838, EC 3.1.1.45). Catalysed by carboxymethylenebutenolidase: OKW87_07110.
2,5-Dichloro-carboxymethylenebut-2-en-4-olide <=> 2,5-Dichloro-4-oxohex-2-enedioate. 2,5-Dichloro-carboxymethylenebut-2-en-4-olide + H2O <=> 2,5-Dichloro-4-oxohex-2-enedioate (R06835, EC 3.1.1.45). Catalysed by carboxymethylenebutenolidase: OKW87_07110.
5-Fluoromuconolactone <=> 2-Maleylacetate. 5-Fluoromuconolactone + H2O <=> 2-Maleylacetate + Hydrofluoric acid (R08120, EC 3.1.1.45). Catalysed by carboxymethylenebutenolidase: OKW87_07110.
4-Fluoromuconolactone <=> 2-Maleylacetate. 4-Fluoromuconolactone + H2O <=> 2-Maleylacetate + Hydrofluoric acid (R08121, EC 3.1.1.45). Catalysed by carboxymethylenebutenolidase: OKW87_07110.
L-Fucono-1,5-lactone <=> L-Fuconate. L-Fucono-1,5-lactone + H2O <=> L-Fuconate (R10689, EC 3.1.1.120). Catalysed by L-fucono-1,5-lactonase: OKW87_13185.
2,3,5-Trichlorodienelactone <=> 2,3,5-Trichloromaleylacetate. 2,3,5-Trichlorodienelactone + H2O <=> 2,3,5-Trichloromaleylacetate (R09136, EC 3.1.1.45). Catalysed by carboxymethylenebutenolidase: OKW87_07110.
3-Chloro-2-methyldienelactone <=> 3-Chloro-2-methylmaleylacetate. 3-Chloro-2-methyldienelactone + H2O <=> 3-Chloro-2-methylmaleylacetate (R09220, EC 3.1.1.45). Catalysed by carboxymethylenebutenolidase: OKW87_07110.
2-Chloro-5-methyl-cis-dienelactone <=> 2-Chloro-5-methylmaleylacetate. 2-Chloro-5-methyl-cis-dienelactone + H2O <=> 2-Chloro-5-methylmaleylacetate (R09222, EC 3.1.1.45). Catalysed by carboxymethylenebutenolidase: OKW87_07110.
3-O-Methylgallate <=> 2-Pyrone-4,6-dicarboxylate. 3-O-Methylgallate + Oxygen <=> 2-Pyrone-4,6-dicarboxylate + Methanol (R04280, EC 1.13.11.8). Catalysed by protocatechuate 4,5-dioxygenase, alpha chain: ligA.
Gallate <=> (1E)-4-Oxobut-1-ene-1,2,4-tricarboxylate. Gallate + Oxygen <=> (1E)-4-Oxobut-1-ene-1,2,4-tricarboxylate (R09565, EC 1.13.11.8). Catalysed by protocatechuate 4,5-dioxygenase, alpha chain: ligA.
3-O-Methylgallate <=> 4-Carboxy-2-hydroxy-6-methoxy-6-oxohexa-2,4-dienoate. 3-O-Methylgallate + Oxygen <=> 4-Carboxy-2-hydroxy-6-methoxy-6-oxohexa-2,4-dienoate (R09272, EC 1.13.11.8). Catalysed by protocatechuate 4,5-dioxygenase, alpha chain: ligA.

## Modules complete in this genome
Pentose phosphate pathway, non-oxidative phase, fructose-6P => ribose-5P (M00007)
Entner-Doudoroff pathway, glucose-6P => glyceraldehyde-3P + pyruvate (M00008)
Assimilatory nitrate reduction, nitrate => ammonia (M00531)
CAM (Crassulacean acid metabolism), dark (M00168)
CAM (Crassulacean acid metabolism), light (M00169)
